1-Acyl-sn-glycerol-3-phosphate acyltransferase epsilon (1-Acylglycerol-3-phosphate O-acyltransferase 1, Agpat1, UniProt A0A0G2JYX6) (part 1 of 3)

Organism: not recorded

Reactions catalysed
1-Acyl-sn-glycerol 3-phosphate  + Long-chain fatty acyl-CoA  => Coenzyme A + 1,2-Diacyl-sn-glycerol 3-phosphate
LysoPA(16:0/0:0) + CoA2 => Coenzyme A + PA(16:0/16:0)
LysoPA(14:0/0:0) + Tetradecanoyl-CoA  => Coenzyme A + PA(14:0/14:0)
LysoPA(14:0/0:0) + Myristoleoyl-CoA => Coenzyme A + PA(14:0/14:1(9Z))
LysoPA(14:0/0:0) + Pentadecanoyl-CoA => Coenzyme A + PA(14:0/15:0)
LysoPA(14:0/0:0) + Palmityl-CoA => Coenzyme A + PA(14:0/16:0)
LysoPA(14:0/0:0) + Palmitoleyl-CoA => Coenzyme A + PA(14:0/16:1(9Z))
LysoPA(14:0/0:0) + Stearoyl-CoA => Coenzyme A + PA(14:0/18:0)
LysoPA(14:0/0:0) + cis-Vaccenoyl-CoA => Coenzyme A + PA(14:0/18:1(11Z))
LysoPA(14:0/0:0) + Oleoyl-CoA => Coenzyme A + PA(14:0/18:1(9Z))
LysoPA(14:0/0:0) + Linoleoyl-CoA => Coenzyme A + PA(14:0/18:2(9Z,12Z))
LysoPA(14:0/0:0) + γ-Linolenoyl-CoA => Coenzyme A + PA(14:0/18:3(6Z,9Z,12Z))
LysoPA(14:0/0:0) + α-Linolenoyl-CoA => Coenzyme A + PA(14:0/18:3(9Z,12Z,15Z))
LysoPA(14:0/0:0) + Stearidonoyl-CoA => Coenzyme A + PA(14:0/18:4(6Z,9Z,12Z,15Z))
LysoPA(14:0/0:0) + Eicosanoyl-CoA => Coenzyme A + PA(14:0/20:0)
LysoPA(14:0/0:0) + Gondoyl-CoA => Coenzyme A + PA(14:0/20:1(11Z))
LysoPA(14:0/0:0) + Eicosadienoyl-CoA => Coenzyme A + PA(14:0/20:2(11Z,14Z))
LysoPA(14:0/0:0) + Meadoyl-CoA => Coenzyme A + PA(14:0/20:3(5Z,8Z,11Z))
LysoPA(14:0/0:0) + Dihomo-γ-Linolenoyl-CoA => Coenzyme A + PA(14:0/20:3(8Z,11Z,14Z))
LysoPA(14:0/0:0) + Arachidonyl-CoA => Coenzyme A + PA(14:0/20:4(5Z,8Z,11Z,14Z))
LysoPA(14:0/0:0) + Eicosatetraenoyl-CoA => Coenzyme A + PA(14:0/20:4(8Z,11Z,14Z,17Z))
LysoPA(14:0/0:0) + Eicosapentaenoyl-CoA => Coenzyme A + PA(14:0/20:5(5Z,8Z,11Z,14Z,17Z))
LysoPA(14:0/0:0) + Docosanoyl-CoA => Coenzyme A + PA(14:0/22:0)
LysoPA(14:0/0:0) + Erucoyl-CoA => Coenzyme A + PA(14:0/22:1(13Z))
LysoPA(14:0/0:0) + Docosadienoyl-CoA => Coenzyme A + PA(14:0/22:2(13Z,16Z))
LysoPA(14:0/0:0) + Adrenoyl-CoA => Coenzyme A + PA(14:0/22:4(7Z,10Z,13Z,16Z))
LysoPA(14:0/0:0) + Osbondoyl-CoA => Coenzyme A + PA(14:0/22:5(4Z,7Z,10Z,13Z,16Z))
LysoPA(14:0/0:0) + Clupanodonoyl-CoA => Coenzyme A + PA(14:0/22:5(7Z,10Z,13Z,16Z,19Z))
LysoPA(14:0/0:0) + Docosahexaenoyl-CoA => Coenzyme A + PA(14:0/22:6(4Z,7Z,10Z,13Z,16Z,19Z))
LysoPA(14:0/0:0) + Tetracosanoyl-CoA   => Coenzyme A + PA(14:0/24:0)
LysoPA(14:0/0:0) + Nervonoyl-CoA => Coenzyme A + PA(14:0/24:1(15Z))
LysoPA(14:1(9Z)/0:0) + Myristoleoyl-CoA => Coenzyme A + PA(14:1(9Z)/14:1(9Z))
LysoPA(14:1(9Z)/0:0) + Pentadecanoyl-CoA => Coenzyme A + PA(14:1(9Z)/15:0)
LysoPA(14:1(9Z)/0:0) + Palmityl-CoA => Coenzyme A + PA(14:1(9Z)/16:0)
LysoPA(14:1(9Z)/0:0) + Palmitoleyl-CoA => Coenzyme A + PA(14:1(9Z)/16:1(9Z))
LysoPA(14:1(9Z)/0:0) + Stearoyl-CoA => Coenzyme A + PA(14:1(9Z)/18:0)
LysoPA(14:1(9Z)/0:0) + cis-Vaccenoyl-CoA => Coenzyme A + PA(14:1(9Z)/18:1(11Z))
LysoPA(14:1(9Z)/0:0) + Oleoyl-CoA => Coenzyme A + PA(14:1(9Z)/18:1(9Z))
LysoPA(14:1(9Z)/0:0) + Linoleoyl-CoA => Coenzyme A + PA(14:1(9Z)/18:2(9Z,12Z))
LysoPA(14:1(9Z)/0:0) + γ-Linolenoyl-CoA => Coenzyme A + PA(14:1(9Z)/18:3(6Z,9Z,12Z))
LysoPA(14:1(9Z)/0:0) + α-Linolenoyl-CoA => Coenzyme A + PA(14:1(9Z)/18:3(9Z,12Z,15Z))
LysoPA(14:1(9Z)/0:0) + Stearidonoyl-CoA => Coenzyme A + PA(14:1(9Z)/18:4(6Z,9Z,12Z,15Z))
LysoPA(14:1(9Z)/0:0) + Eicosanoyl-CoA => Coenzyme A + PA(14:1(9Z)/20:0)
LysoPA(14:1(9Z)/0:0) + Gondoyl-CoA => Coenzyme A + PA(14:1(9Z)/20:1(11Z))
LysoPA(14:1(9Z)/0:0) + Eicosadienoyl-CoA => Coenzyme A + PA(14:1(9Z)/20:2(11Z,14Z))
LysoPA(14:1(9Z)/0:0) + Meadoyl-CoA => Coenzyme A + PA(14:1(9Z)/20:3(5Z,8Z,11Z))
LysoPA(14:1(9Z)/0:0) + Dihomo-γ-Linolenoyl-CoA => Coenzyme A + PA(14:1(9Z)/20:3(8Z,11Z,14Z))
LysoPA(14:1(9Z)/0:0) + Arachidonyl-CoA => Coenzyme A + PA(14:1(9Z)/20:4(5Z,8Z,11Z,14Z))
LysoPA(14:1(9Z)/0:0) + Eicosatetraenoyl-CoA => Coenzyme A + PA(14:1(9Z)/20:4(8Z,11Z,14Z,17Z))
LysoPA(14:1(9Z)/0:0) + Eicosapentaenoyl-CoA => Coenzyme A + PA(14:1(9Z)/20:5(5Z,8Z,11Z,14Z,17Z))
LysoPA(14:1(9Z)/0:0) + Docosanoyl-CoA => Coenzyme A + PA(14:1(9Z)/22:0)
LysoPA(14:1(9Z)/0:0) + Erucoyl-CoA => Coenzyme A + PA(14:1(9Z)/22:1(13Z))
LysoPA(14:1(9Z)/0:0) + Docosadienoyl-CoA => Coenzyme A + PA(14:1(9Z)/22:2(13Z,16Z))
LysoPA(14:1(9Z)/0:0) + Adrenoyl-CoA => Coenzyme A + PA(14:1(9Z)/22:4(7Z,10Z,13Z,16Z))
LysoPA(14:1(9Z)/0:0) + Osbondoyl-CoA => Coenzyme A + PA(14:1(9Z)/22:5(4Z,7Z,10Z,13Z,16Z))
LysoPA(14:1(9Z)/0:0) + Clupanodonoyl-CoA => Coenzyme A + PA(14:1(9Z)/22:5(7Z,10Z,13Z,16Z,19Z))
LysoPA(14:1(9Z)/0:0) + Docosahexaenoyl-CoA => Coenzyme A + PA(14:1(9Z)/22:6(4Z,7Z,10Z,13Z,16Z,19Z))
LysoPA(14:1(9Z)/0:0) + Tetracosanoyl-CoA   => Coenzyme A + PA(14:1(9Z)/24:0)
LysoPA(14:1(9Z)/0:0) + Nervonoyl-CoA => Coenzyme A + PA(14:1(9Z)/24:1(15Z))
LysoPA(15:0/0:0) + Pentadecanoyl-CoA => Coenzyme A + PA(15:0/15:0)
LysoPA(15:0/0:0) + Palmityl-CoA => Coenzyme A + PA(15:0/16:0)
LysoPA(15:0/0:0) + Palmitoleyl-CoA => Coenzyme A + PA(15:0/16:1(9Z))
LysoPA(15:0/0:0) + Stearoyl-CoA => Coenzyme A + PA(15:0/18:0)
LysoPA(15:0/0:0) + cis-Vaccenoyl-CoA => Coenzyme A + PA(15:0/18:1(11Z))
LysoPA(15:0/0:0) + Oleoyl-CoA => Coenzyme A + PA(15:0/18:1(9Z))
LysoPA(15:0/0:0) + Linoleoyl-CoA => Coenzyme A + PA(15:0/18:2(9Z,12Z))
LysoPA(15:0/0:0) + γ-Linolenoyl-CoA => Coenzyme A + PA(15:0/18:3(6Z,9Z,12Z))
LysoPA(15:0/0:0) + α-Linolenoyl-CoA => Coenzyme A + PA(15:0/18:3(9Z,12Z,15Z))
LysoPA(15:0/0:0) + Stearidonoyl-CoA => Coenzyme A + PA(15:0/18:4(6Z,9Z,12Z,15Z))
LysoPA(15:0/0:0) + Eicosanoyl-CoA => Coenzyme A + PA(15:0/20:0)
LysoPA(15:0/0:0) + Gondoyl-CoA => Coenzyme A + PA(15:0/20:1(11Z))
LysoPA(15:0/0:0) + Eicosadienoyl-CoA => Coenzyme A + PA(15:0/20:2(11Z,14Z))
LysoPA(15:0/0:0) + Meadoyl-CoA => Coenzyme A + PA(15:0/20:3(5Z,8Z,11Z))
LysoPA(15:0/0:0) + Dihomo-γ-Linolenoyl-CoA => Coenzyme A + PA(15:0/20:3(8Z,11Z,14Z))
LysoPA(15:0/0:0) + Arachidonyl-CoA => Coenzyme A + PA(15:0/20:4(5Z,8Z,11Z,14Z))
LysoPA(15:0/0:0) + Eicosatetraenoyl-CoA => Coenzyme A + PA(15:0/20:4(8Z,11Z,14Z,17Z))
LysoPA(15:0/0:0) + Eicosapentaenoyl-CoA => Coenzyme A + PA(15:0/20:5(5Z,8Z,11Z,14Z,17Z))
LysoPA(15:0/0:0) + Docosanoyl-CoA => Coenzyme A + PA(15:0/22:0)
LysoPA(15:0/0:0) + Erucoyl-CoA => Coenzyme A + PA(15:0/22:1(13Z))
LysoPA(15:0/0:0) + Docosadienoyl-CoA => Coenzyme A + PA(15:0/22:2(13Z,16Z))
LysoPA(15:0/0:0) + Adrenoyl-CoA => Coenzyme A + PA(15:0/22:4(7Z,10Z,13Z,16Z))
LysoPA(15:0/0:0) + Osbondoyl-CoA => Coenzyme A + PA(15:0/22:5(4Z,7Z,10Z,13Z,16Z))
LysoPA(15:0/0:0) + Clupanodonoyl-CoA => Coenzyme A + PA(15:0/22:5(7Z,10Z,13Z,16Z,19Z))
LysoPA(15:0/0:0) + Docosahexaenoyl-CoA => Coenzyme A + PA(15:0/22:6(4Z,7Z,10Z,13Z,16Z,19Z))
LysoPA(15:0/0:0) + Tetracosanoyl-CoA   => Coenzyme A + PA(15:0/24:0)
LysoPA(15:0/0:0) + Nervonoyl-CoA => Coenzyme A + PA(15:0/24:1(15Z))
LysoPA(16:0/0:0) + Palmityl-CoA => Coenzyme A + PA(16:0/16:0)
LysoPA(16:0/0:0) + Palmitoleyl-CoA => Coenzyme A + PA(16:0/16:1(9Z))
LysoPA(16:0/0:0) + Stearoyl-CoA => Coenzyme A + PA(16:0/18:0)
LysoPA(16:0/0:0) + cis-Vaccenoyl-CoA => Coenzyme A + PA(16:0/18:1(11Z))
LysoPA(16:0/0:0) + Oleoyl-CoA => Coenzyme A + PA(16:0/18:1(9Z))
LysoPA(16:0/0:0) + Linoleoyl-CoA => Coenzyme A + PA(16:0/18:2(9Z,12Z))
LysoPA(16:0/0:0) + γ-Linolenoyl-CoA => Coenzyme A + PA(16:0/18:3(6Z,9Z,12Z))
LysoPA(16:0/0:0) + α-Linolenoyl-CoA => Coenzyme A + PA(16:0/18:3(9Z,12Z,15Z))
LysoPA(16:0/0:0) + Stearidonoyl-CoA => Coenzyme A + PA(16:0/18:4(6Z,9Z,12Z,15Z))
LysoPA(16:0/0:0) + Eicosanoyl-CoA => Coenzyme A + PA(16:0/20:0)
LysoPA(16:0/0:0) + Gondoyl-CoA => Coenzyme A + PA(16:0/20:1(11Z))
LysoPA(16:0/0:0) + Eicosadienoyl-CoA => Coenzyme A + PA(16:0/20:2(11Z,14Z))
LysoPA(16:0/0:0) + Meadoyl-CoA => Coenzyme A + PA(16:0/20:3(5Z,8Z,11Z))
LysoPA(16:0/0:0) + Dihomo-γ-Linolenoyl-CoA => Coenzyme A + PA(16:0/20:3(8Z,11Z,14Z))
LysoPA(16:0/0:0) + Arachidonyl-CoA => Coenzyme A + PA(16:0/20:4(5Z,8Z,11Z,14Z))
LysoPA(16:0/0:0) + Eicosatetraenoyl-CoA => Coenzyme A + PA(16:0/20:4(8Z,11Z,14Z,17Z))
LysoPA(16:0/0:0) + Eicosapentaenoyl-CoA => Coenzyme A + PA(16:0/20:5(5Z,8Z,11Z,14Z,17Z))
LysoPA(16:0/0:0) + Docosanoyl-CoA => Coenzyme A + PA(16:0/22:0)
LysoPA(16:0/0:0) + Erucoyl-CoA => Coenzyme A + PA(16:0/22:1(13Z))
LysoPA(16:0/0:0) + Docosadienoyl-CoA => Coenzyme A + PA(16:0/22:2(13Z,16Z))
LysoPA(16:0/0:0) + Adrenoyl-CoA => Coenzyme A + PA(16:0/22:4(7Z,10Z,13Z,16Z))
LysoPA(16:0/0:0) + Osbondoyl-CoA => Coenzyme A + PA(16:0/22:5(4Z,7Z,10Z,13Z,16Z))
LysoPA(16:0/0:0) + Clupanodonoyl-CoA => Coenzyme A + PA(16:0/22:5(7Z,10Z,13Z,16Z,19Z))
LysoPA(16:0/0:0) + Docosahexaenoyl-CoA => Coenzyme A + PA(16:0/22:6(4Z,7Z,10Z,13Z,16Z,19Z))
LysoPA(16:0/0:0) + Tetracosanoyl-CoA   => Coenzyme A + PA(16:0/24:0)
LysoPA(16:0/0:0) + Nervonoyl-CoA => Coenzyme A + PA(16:0/24:1(15Z))
LysoPA(16:1(9Z)/0:0) + Palmitoleyl-CoA => Coenzyme A + PA(16:1(9Z)/16:1(9Z))
LysoPA(16:1(9Z)/0:0) + Stearoyl-CoA => Coenzyme A + PA(16:1(9Z)/18:0)
LysoPA(16:1(9Z)/0:0) + cis-Vaccenoyl-CoA => Coenzyme A + PA(16:1(9Z)/18:1(11Z))
LysoPA(16:1(9Z)/0:0) + Oleoyl-CoA => Coenzyme A + PA(16:1(9Z)/18:1(9Z))
LysoPA(16:1(9Z)/0:0) + Linoleoyl-CoA => Coenzyme A + PA(16:1(9Z)/18:2(9Z,12Z))
LysoPA(16:1(9Z)/0:0) + γ-Linolenoyl-CoA => Coenzyme A + PA(16:1(9Z)/18:3(6Z,9Z,12Z))
LysoPA(16:1(9Z)/0:0) + α-Linolenoyl-CoA => Coenzyme A + PA(16:1(9Z)/18:3(9Z,12Z,15Z))
LysoPA(16:1(9Z)/0:0) + Stearidonoyl-CoA => Coenzyme A + PA(16:1(9Z)/18:4(6Z,9Z,12Z,15Z))
LysoPA(16:1(9Z)/0:0) + Eicosanoyl-CoA => Coenzyme A + PA(16:1(9Z)/20:0)
LysoPA(16:1(9Z)/0:0) + Gondoyl-CoA => Coenzyme A + PA(16:1(9Z)/20:1(11Z))
LysoPA(16:1(9Z)/0:0) + Eicosadienoyl-CoA => Coenzyme A + PA(16:1(9Z)/20:2(11Z,14Z))
LysoPA(16:1(9Z)/0:0) + Meadoyl-CoA => Coenzyme A + PA(16:1(9Z)/20:3(5Z,8Z,11Z))
LysoPA(16:1(9Z)/0:0) + Dihomo-γ-Linolenoyl-CoA => Coenzyme A + PA(16:1(9Z)/20:3(8Z,11Z,14Z))
LysoPA(16:1(9Z)/0:0) + Arachidonyl-CoA => Coenzyme A + PA(16:1(9Z)/20:4(5Z,8Z,11Z,14Z))
LysoPA(16:1(9Z)/0:0) + Eicosatetraenoyl-CoA => Coenzyme A + PA(16:1(9Z)/20:4(8Z,11Z,14Z,17Z))
LysoPA(16:1(9Z)/0:0) + Eicosapentaenoyl-CoA => Coenzyme A + PA(16:1(9Z)/20:5(5Z,8Z,11Z,14Z,17Z))
LysoPA(16:1(9Z)/0:0) + Docosanoyl-CoA => Coenzyme A + PA(16:1(9Z)/22:0)
LysoPA(16:1(9Z)/0:0) + Erucoyl-CoA => Coenzyme A + PA(16:1(9Z)/22:1(13Z))
LysoPA(16:1(9Z)/0:0) + Docosadienoyl-CoA => Coenzyme A + PA(16:1(9Z)/22:2(13Z,16Z))
LysoPA(16:1(9Z)/0:0) + Adrenoyl-CoA => Coenzyme A + PA(16:1(9Z)/22:4(7Z,10Z,13Z,16Z))
LysoPA(16:1(9Z)/0:0) + Osbondoyl-CoA => Coenzyme A + PA(16:1(9Z)/22:5(4Z,7Z,10Z,13Z,16Z))
LysoPA(16:1(9Z)/0:0) + Clupanodonoyl-CoA => Coenzyme A + PA(16:1(9Z)/22:5(7Z,10Z,13Z,16Z,19Z))
LysoPA(16:1(9Z)/0:0) + Docosahexaenoyl-CoA => Coenzyme A + PA(16:1(9Z)/22:6(4Z,7Z,10Z,13Z,16Z,19Z))
LysoPA(16:1(9Z)/0:0) + Tetracosanoyl-CoA   => Coenzyme A + PA(16:1(9Z)/24:0)
LysoPA(16:1(9Z)/0:0) + Nervonoyl-CoA => Coenzyme A + PA(16:1(9Z)/24:1(15Z))
LysoPA(18:0/0:0) + Stearoyl-CoA => Coenzyme A + PA(18:0/18:0)
LysoPA(18:0/0:0) + cis-Vaccenoyl-CoA => Coenzyme A + PA(18:0/18:1(11Z))
LysoPA(18:0/0:0) + Oleoyl-CoA => Coenzyme A + PA(18:0/18:1(9Z))
LysoPA(18:0/0:0) + Linoleoyl-CoA => Coenzyme A + PA(18:0/18:2(9Z,12Z))
LysoPA(18:0/0:0) + γ-Linolenoyl-CoA => Coenzyme A + PA(18:0/18:3(6Z,9Z,12Z))
LysoPA(18:0/0:0) + α-Linolenoyl-CoA => Coenzyme A + PA(18:0/18:3(9Z,12Z,15Z))
LysoPA(18:0/0:0) + Stearidonoyl-CoA => Coenzyme A + PA(18:0/18:4(6Z,9Z,12Z,15Z))
LysoPA(18:0/0:0) + Eicosanoyl-CoA => Coenzyme A + PA(18:0/20:0)
LysoPA(18:0/0:0) + Gondoyl-CoA => Coenzyme A + PA(18:0/20:1(11Z))
LysoPA(18:0/0:0) + Eicosadienoyl-CoA => Coenzyme A + PA(18:0/20:2(11Z,14Z))
LysoPA(18:0/0:0) + Meadoyl-CoA => Coenzyme A + PA(18:0/20:3(5Z,8Z,11Z))
LysoPA(18:0/0:0) + Dihomo-γ-Linolenoyl-CoA => Coenzyme A + PA(18:0/20:3(8Z,11Z,14Z))
LysoPA(18:0/0:0) + Arachidonyl-CoA => Coenzyme A + PA(18:0/20:4(5Z,8Z,11Z,14Z))
LysoPA(18:0/0:0) + Eicosatetraenoyl-CoA => Coenzyme A + PA(18:0/20:4(8Z,11Z,14Z,17Z))
LysoPA(18:0/0:0) + Eicosapentaenoyl-CoA => Coenzyme A + PA(18:0/20:5(5Z,8Z,11Z,14Z,17Z))
LysoPA(18:0/0:0) + Docosanoyl-CoA => Coenzyme A + PA(18:0/22:0)
LysoPA(18:0/0:0) + Erucoyl-CoA => Coenzyme A + PA(18:0/22:1(13Z))
LysoPA(18:0/0:0) + Docosadienoyl-CoA => Coenzyme A + PA(18:0/22:2(13Z,16Z))
LysoPA(18:0/0:0) + Adrenoyl-CoA => Coenzyme A + PA(18:0/22:4(7Z,10Z,13Z,16Z))
LysoPA(18:0/0:0) + Osbondoyl-CoA => Coenzyme A + PA(18:0/22:5(4Z,7Z,10Z,13Z,16Z))
LysoPA(18:0/0:0) + Clupanodonoyl-CoA => Coenzyme A + PA(18:0/22:5(7Z,10Z,13Z,16Z,19Z))
LysoPA(18:0/0:0) + Docosahexaenoyl-CoA => Coenzyme A + PA(18:0/22:6(4Z,7Z,10Z,13Z,16Z,19Z))
LysoPA(18:0/0:0) + Tetracosanoyl-CoA   => Coenzyme A + PA(18:0/24:0)
LysoPA(18:0/0:0) + Nervonoyl-CoA => Coenzyme A + PA(18:0/24:1(15Z))
LysoPA(18:1(11Z)/0:0) + cis-Vaccenoyl-CoA => Coenzyme A + PA(18:1(11Z)/18:1(11Z))
LysoPA(18:1(11Z)/0:0) + Oleoyl-CoA => Coenzyme A + PA(18:1(11Z)/18:1(9Z))
LysoPA(18:1(11Z)/0:0) + Linoleoyl-CoA => Coenzyme A + PA(18:1(11Z)/18:2(9Z,12Z))
LysoPA(18:1(11Z)/0:0) + γ-Linolenoyl-CoA => Coenzyme A + PA(18:1(11Z)/18:3(6Z,9Z,12Z))
LysoPA(18:1(11Z)/0:0) + α-Linolenoyl-CoA => Coenzyme A + PA(18:1(11Z)/18:3(9Z,12Z,15Z))
LysoPA(18:1(11Z)/0:0) + Stearidonoyl-CoA => Coenzyme A + PA(18:1(11Z)/18:4(6Z,9Z,12Z,15Z))
LysoPA(18:1(11Z)/0:0) + Eicosanoyl-CoA => Coenzyme A + PA(18:1(11Z)/20:0)
LysoPA(18:1(11Z)/0:0) + Gondoyl-CoA => Coenzyme A + PA(18:1(11Z)/20:1(11Z))
LysoPA(18:1(11Z)/0:0) + Eicosadienoyl-CoA => Coenzyme A + PA(18:1(11Z)/20:2(11Z,14Z))
LysoPA(18:1(11Z)/0:0) + Meadoyl-CoA => Coenzyme A + PA(18:1(11Z)/20:3(5Z,8Z,11Z))
LysoPA(18:1(11Z)/0:0) + Dihomo-γ-Linolenoyl-CoA => Coenzyme A + PA(18:1(11Z)/20:3(8Z,11Z,14Z))
LysoPA(18:1(11Z)/0:0) + Arachidonyl-CoA => Coenzyme A + PA(18:1(11Z)/20:4(5Z,8Z,11Z,14Z))
LysoPA(18:1(11Z)/0:0) + Eicosatetraenoyl-CoA => Coenzyme A + PA(18:1(11Z)/20:4(8Z,11Z,14Z,17Z))
LysoPA(18:1(11Z)/0:0) + Eicosapentaenoyl-CoA => Coenzyme A + PA(18:1(11Z)/20:5(5Z,8Z,11Z,14Z,17Z))
LysoPA(18:1(11Z)/0:0) + Docosanoyl-CoA => Coenzyme A + PA(18:1(11Z)/22:0)
LysoPA(18:1(11Z)/0:0) + Erucoyl-CoA => Coenzyme A + PA(18:1(11Z)/22:1(13Z))
LysoPA(18:1(11Z)/0:0) + Docosadienoyl-CoA => Coenzyme A + PA(18:1(11Z)/22:2(13Z,16Z))
LysoPA(18:1(11Z)/0:0) + Adrenoyl-CoA => Coenzyme A + PA(18:1(11Z)/22:4(7Z,10Z,13Z,16Z))
LysoPA(18:1(11Z)/0:0) + Osbondoyl-CoA => Coenzyme A + PA(18:1(11Z)/22:5(4Z,7Z,10Z,13Z,16Z))
LysoPA(18:1(11Z)/0:0) + Clupanodonoyl-CoA => Coenzyme A + PA(18:1(11Z)/22:5(7Z,10Z,13Z,16Z,19Z))
LysoPA(18:1(11Z)/0:0) + Docosahexaenoyl-CoA => Coenzyme A + PA(18:1(11Z)/22:6(4Z,7Z,10Z,13Z,16Z,19Z))
LysoPA(18:1(11Z)/0:0) + Tetracosanoyl-CoA   => Coenzyme A + PA(18:1(11Z)/24:0)
LysoPA(18:1(11Z)/0:0) + Nervonoyl-CoA => Coenzyme A + PA(18:1(11Z)/24:1(15Z))
LysoPA(18:1(9Z)/0:0) + Oleoyl-CoA => Coenzyme A + PA(18:1(9Z)/18:1(9Z))
LysoPA(18:1(9Z)/0:0) + Linoleoyl-CoA => Coenzyme A + PA(18:1(9Z)/18:2(9Z,12Z))
LysoPA(18:1(9Z)/0:0) + γ-Linolenoyl-CoA => Coenzyme A + PA(18:1(9Z)/18:3(6Z,9Z,12Z))
LysoPA(18:1(9Z)/0:0) + α-Linolenoyl-CoA => Coenzyme A + PA(18:1(9Z)/18:3(9Z,12Z,15Z))
LysoPA(18:1(9Z)/0:0) + Stearidonoyl-CoA => Coenzyme A + PA(18:1(9Z)/18:4(6Z,9Z,12Z,15Z))
LysoPA(18:1(9Z)/0:0) + Eicosanoyl-CoA => Coenzyme A + PA(18:1(9Z)/20:0)
LysoPA(18:1(9Z)/0:0) + Gondoyl-CoA => Coenzyme A + PA(18:1(9Z)/20:1(11Z))
LysoPA(18:1(9Z)/0:0) + Eicosadienoyl-CoA => Coenzyme A + PA(18:1(9Z)/20:2(11Z,14Z))
LysoPA(18:1(9Z)/0:0) + Meadoyl-CoA => Coenzyme A + PA(18:1(9Z)/20:3(5Z,8Z,11Z))
LysoPA(18:1(9Z)/0:0) + Dihomo-γ-Linolenoyl-CoA => Coenzyme A + PA(18:1(9Z)/20:3(8Z,11Z,14Z))
LysoPA(18:1(9Z)/0:0) + Arachidonyl-CoA => Coenzyme A + PA(18:1(9Z)/20:4(5Z,8Z,11Z,14Z))
LysoPA(18:1(9Z)/0:0) + Eicosatetraenoyl-CoA => Coenzyme A + PA(18:1(9Z)/20:4(8Z,11Z,14Z,17Z))
LysoPA(18:1(9Z)/0:0) + Eicosapentaenoyl-CoA => Coenzyme A + PA(18:1(9Z)/20:5(5Z,8Z,11Z,14Z,17Z))
LysoPA(18:1(9Z)/0:0) + Docosanoyl-CoA => Coenzyme A + PA(18:1(9Z)/22:0)
LysoPA(18:1(9Z)/0:0) + Erucoyl-CoA => Coenzyme A + PA(18:1(9Z)/22:1(13Z))
LysoPA(18:1(9Z)/0:0) + Docosadienoyl-CoA => Coenzyme A + PA(18:1(9Z)/22:2(13Z,16Z))
LysoPA(18:1(9Z)/0:0) + Adrenoyl-CoA => Coenzyme A + PA(18:1(9Z)/22:4(7Z,10Z,13Z,16Z))
LysoPA(18:1(9Z)/0:0) + Osbondoyl-CoA => Coenzyme A + PA(18:1(9Z)/22:5(4Z,7Z,10Z,13Z,16Z))
LysoPA(18:1(9Z)/0:0) + Clupanodonoyl-CoA => Coenzyme A + PA(18:1(9Z)/22:5(7Z,10Z,13Z,16Z,19Z))
LysoPA(18:1(9Z)/0:0) + Docosahexaenoyl-CoA => Coenzyme A + PA(18:1(9Z)/22:6(4Z,7Z,10Z,13Z,16Z,19Z))
LysoPA(18:1(9Z)/0:0) + Tetracosanoyl-CoA   => Coenzyme A + PA(18:1(9Z)/24:0)
LysoPA(18:1(9Z)/0:0) + Nervonoyl-CoA => Coenzyme A + PA(18:1(9Z)/24:1(15Z))
LysoPA(18:2(9Z,12Z)/0:0) + Linoleoyl-CoA => Coenzyme A + PA(18:2(9Z,12Z)/18:2(9Z,12Z))
LysoPA(18:2(9Z,12Z)/0:0) + γ-Linolenoyl-CoA => Coenzyme A + PA(18:2(9Z,12Z)/18:3(6Z,9Z,12Z))
LysoPA(18:2(9Z,12Z)/0:0) + α-Linolenoyl-CoA => Coenzyme A + PA(18:2(9Z,12Z)/18:3(9Z,12Z,15Z))
LysoPA(18:2(9Z,12Z)/0:0) + Stearidonoyl-CoA => Coenzyme A + PA(18:2(9Z,12Z)/18:4(6Z,9Z,12Z,15Z))
LysoPA(18:2(9Z,12Z)/0:0) + Eicosanoyl-CoA => Coenzyme A + PA(18:2(9Z,12Z)/20:0)
LysoPA(18:2(9Z,12Z)/0:0) + Gondoyl-CoA => Coenzyme A + PA(18:2(9Z,12Z)/20:1(11Z))
LysoPA(18:2(9Z,12Z)/0:0) + Eicosadienoyl-CoA => Coenzyme A + PA(18:2(9Z,12Z)/20:2(11Z,14Z))
LysoPA(18:2(9Z,12Z)/0:0) + Meadoyl-CoA => Coenzyme A + PA(18:2(9Z,12Z)/20:3(5Z,8Z,11Z))
LysoPA(18:2(9Z,12Z)/0:0) + Dihomo-γ-Linolenoyl-CoA => Coenzyme A + PA(18:2(9Z,12Z)/20:3(8Z,11Z,14Z))
LysoPA(18:2(9Z,12Z)/0:0) + Arachidonyl-CoA => Coenzyme A + PA(18:2(9Z,12Z)/20:4(5Z,8Z,11Z,14Z))
LysoPA(18:2(9Z,12Z)/0:0) + Eicosatetraenoyl-CoA => Coenzyme A + PA(18:2(9Z,12Z)/20:4(8Z,11Z,14Z,17Z))
LysoPA(18:2(9Z,12Z)/0:0) + Eicosapentaenoyl-CoA => Coenzyme A + PA(18:2(9Z,12Z)/20:5(5Z,8Z,11Z,14Z,17Z))
LysoPA(18:2(9Z,12Z)/0:0) + Docosanoyl-CoA => Coenzyme A + PA(18:2(9Z,12Z)/22:0)
LysoPA(18:2(9Z,12Z)/0:0) + Erucoyl-CoA => Coenzyme A + PA(18:2(9Z,12Z)/22:1(13Z))
LysoPA(18:2(9Z,12Z)/0:0) + Docosadienoyl-CoA => Coenzyme A + PA(18:2(9Z,12Z)/22:2(13Z,16Z))
LysoPA(18:2(9Z,12Z)/0:0) + Adrenoyl-CoA => Coenzyme A + PA(18:2(9Z,12Z)/22:4(7Z,10Z,13Z,16Z))
LysoPA(18:2(9Z,12Z)/0:0) + Osbondoyl-CoA => Coenzyme A + PA(18:2(9Z,12Z)/22:5(4Z,7Z,10Z,13Z,16Z))
LysoPA(18:2(9Z,12Z)/0:0) + Clupanodonoyl-CoA => Coenzyme A + PA(18:2(9Z,12Z)/22:5(7Z,10Z,13Z,16Z,19Z))
LysoPA(18:2(9Z,12Z)/0:0) + Docosahexaenoyl-CoA => Coenzyme A + PA(18:2(9Z,12Z)/22:6(4Z,7Z,10Z,13Z,16Z,19Z))
LysoPA(18:2(9Z,12Z)/0:0) + Tetracosanoyl-CoA   => Coenzyme A + PA(18:2(9Z,12Z)/24:0)
LysoPA(18:2(9Z,12Z)/0:0) + Nervonoyl-CoA => Coenzyme A + PA(18:2(9Z,12Z)/24:1(15Z))
LysoPA(18:3(6Z,9Z,12Z)/0:0) + γ-Linolenoyl-CoA => Coenzyme A + PA(18:3(6Z,9Z,12Z)/18:3(6Z,9Z,12Z))
LysoPA(18:3(6Z,9Z,12Z)/0:0) + α-Linolenoyl-CoA => Coenzyme A + PA(18:3(6Z,9Z,12Z)/18:3(9Z,12Z,15Z))
LysoPA(18:3(6Z,9Z,12Z)/0:0) + Stearidonoyl-CoA => Coenzyme A + PA(18:3(6Z,9Z,12Z)/18:4(6Z,9Z,12Z,15Z))
LysoPA(18:3(6Z,9Z,12Z)/0:0) + Eicosanoyl-CoA => Coenzyme A + PA(18:3(6Z,9Z,12Z)/20:0)
LysoPA(18:3(6Z,9Z,12Z)/0:0) + Gondoyl-CoA => Coenzyme A + PA(18:3(6Z,9Z,12Z)/20:1(11Z))
LysoPA(18:3(6Z,9Z,12Z)/0:0) + Eicosadienoyl-CoA => Coenzyme A + PA(18:3(6Z,9Z,12Z)/20:2(11Z,14Z))
LysoPA(18:3(6Z,9Z,12Z)/0:0) + Meadoyl-CoA => Coenzyme A + PA(18:3(6Z,9Z,12Z)/20:3(5Z,8Z,11Z))
LysoPA(18:3(6Z,9Z,12Z)/0:0) + Dihomo-γ-Linolenoyl-CoA => Coenzyme A + PA(18:3(6Z,9Z,12Z)/20:3(8Z,11Z,14Z))
LysoPA(18:3(6Z,9Z,12Z)/0:0) + Arachidonyl-CoA => Coenzyme A + PA(18:3(6Z,9Z,12Z)/20:4(5Z,8Z,11Z,14Z))
LysoPA(18:3(6Z,9Z,12Z)/0:0) + Eicosatetraenoyl-CoA => Coenzyme A + PA(18:3(6Z,9Z,12Z)/20:4(8Z,11Z,14Z,17Z))
LysoPA(18:3(6Z,9Z,12Z)/0:0) + Eicosapentaenoyl-CoA => Coenzyme A + PA(18:3(6Z,9Z,12Z)/20:5(5Z,8Z,11Z,14Z,17Z))
LysoPA(18:3(6Z,9Z,12Z)/0:0) + Docosanoyl-CoA => Coenzyme A + PA(18:3(6Z,9Z,12Z)/22:0)
LysoPA(18:3(6Z,9Z,12Z)/0:0) + Erucoyl-CoA => Coenzyme A + PA(18:3(6Z,9Z,12Z)/22:1(13Z))
LysoPA(18:3(6Z,9Z,12Z)/0:0) + Docosadienoyl-CoA => Coenzyme A + PA(18:3(6Z,9Z,12Z)/22:2(13Z,16Z))
LysoPA(18:3(6Z,9Z,12Z)/0:0) + Adrenoyl-CoA => Coenzyme A + PA(18:3(6Z,9Z,12Z)/22:4(7Z,10Z,13Z,16Z))
LysoPA(18:3(6Z,9Z,12Z)/0:0) + Osbondoyl-CoA => Coenzyme A + PA(18:3(6Z,9Z,12Z)/22:5(4Z,7Z,10Z,13Z,16Z))
LysoPA(18:3(6Z,9Z,12Z)/0:0) + Clupanodonoyl-CoA => Coenzyme A + PA(18:3(6Z,9Z,12Z)/22:5(7Z,10Z,13Z,16Z,19Z))
LysoPA(18:3(6Z,9Z,12Z)/0:0) + Docosahexaenoyl-CoA => Coenzyme A + PA(18:3(6Z,9Z,12Z)/22:6(4Z,7Z,10Z,13Z,16Z,19Z))
LysoPA(18:3(6Z,9Z,12Z)/0:0) + Tetracosanoyl-CoA   => Coenzyme A + PA(18:3(6Z,9Z,12Z)/24:0)
LysoPA(18:3(6Z,9Z,12Z)/0:0) + Nervonoyl-CoA => Coenzyme A + PA(18:3(6Z,9Z,12Z)/24:1(15Z))
LysoPA(18:3(9Z,12Z,15Z)/0:0) + α-Linolenoyl-CoA => Coenzyme A + PA(18:3(9Z,12Z,15Z)/18:3(9Z,12Z,15Z))
LysoPA(18:3(9Z,12Z,15Z)/0:0) + Stearidonoyl-CoA => Coenzyme A + PA(18:3(9Z,12Z,15Z)/18:4(6Z,9Z,12Z,15Z))
LysoPA(18:3(9Z,12Z,15Z)/0:0) + Eicosanoyl-CoA => Coenzyme A + PA(18:3(9Z,12Z,15Z)/20:0)
LysoPA(18:3(9Z,12Z,15Z)/0:0) + Gondoyl-CoA => Coenzyme A + PA(18:3(9Z,12Z,15Z)/20:1(11Z))
LysoPA(18:3(9Z,12Z,15Z)/0:0) + Eicosadienoyl-CoA => Coenzyme A + PA(18:3(9Z,12Z,15Z)/20:2(11Z,14Z))
LysoPA(18:3(9Z,12Z,15Z)/0:0) + Meadoyl-CoA => Coenzyme A + PA(18:3(9Z,12Z,15Z)/20:3(5Z,8Z,11Z))
LysoPA(18:3(9Z,12Z,15Z)/0:0) + Dihomo-γ-Linolenoyl-CoA => Coenzyme A + PA(18:3(9Z,12Z,15Z)/20:3(8Z,11Z,14Z))
LysoPA(18:3(9Z,12Z,15Z)/0:0) + Arachidonyl-CoA => Coenzyme A + PA(18:3(9Z,12Z,15Z)/20:4(5Z,8Z,11Z,14Z))
LysoPA(18:3(9Z,12Z,15Z)/0:0) + Eicosatetraenoyl-CoA => Coenzyme A + PA(18:3(9Z,12Z,15Z)/20:4(8Z,11Z,14Z,17Z))
LysoPA(18:3(9Z,12Z,15Z)/0:0) + Eicosapentaenoyl-CoA => Coenzyme A + PA(18:3(9Z,12Z,15Z)/20:5(5Z,8Z,11Z,14Z,17Z))
LysoPA(18:3(9Z,12Z,15Z)/0:0) + Docosanoyl-CoA => Coenzyme A + PA(18:3(9Z,12Z,15Z)/22:0)
LysoPA(18:3(9Z,12Z,15Z)/0:0) + Erucoyl-CoA => Coenzyme A + PA(18:3(9Z,12Z,15Z)/22:1(13Z))
LysoPA(18:3(9Z,12Z,15Z)/0:0) + Docosadienoyl-CoA => Coenzyme A + PA(18:3(9Z,12Z,15Z)/22:2(13Z,16Z))
LysoPA(18:3(9Z,12Z,15Z)/0:0) + Adrenoyl-CoA => Coenzyme A + PA(18:3(9Z,12Z,15Z)/22:4(7Z,10Z,13Z,16Z))
LysoPA(18:3(9Z,12Z,15Z)/0:0) + Osbondoyl-CoA => Coenzyme A + PA(18:3(9Z,12Z,15Z)/22:5(4Z,7Z,10Z,13Z,16Z))
LysoPA(18:3(9Z,12Z,15Z)/0:0) + Clupanodonoyl-CoA => Coenzyme A + PA(18:3(9Z,12Z,15Z)/22:5(7Z,10Z,13Z,16Z,19Z))